One subsystem of iEde2091 (ssbio/E_dermatitidis_model), a genome-scale metabolic model of an organism or community that the file does not name: 23 reactions.
The model file names no subsystems; reactions are grouped by the subsystem or pathway that their identifiers have in BiGG, VMH, KEGG or MetaCyc, so a group may be only a fragment of its pathway.

reaction | equation | compartment | EC | gene rule | PMID
D-Xylose xylohydrolase | Xylose ⇌ H2O + 1,4-beta-D-Xylan | cytosol | - | - | -
Sucrose:orthophosphate alpha-D-glucosyltransferase | Phosphate + Sucrose → Glucose-1-phosphate + D-Fructose | cytosol | - | - | -
ATP:alpha-D-glucose-1-phosphate adenyltransferase | ATP + Glucose-1-phosphate → PPi + ADPglucose | cytosol | - | - | -
ADP-glucose:1,4-alpha-D-glucan 4-alpha-D-glucosyltransferase | ADPglucose → ADP + Amylose | cytosol | - | - | -
1,4-alpha-D-Glucan:1,4-alpha-D-glucan | 2 Amylose → Starch | cytosol | - | - | -
1,3(1,3,1,4)-alpha-D-glucan 3-glucanohydrolase | H2O + Starch → D-Glucose | cytosol | - | - | -
1,4-alpha-D-Glucan:orthophosphate alpha-D-glucosyltransferase | Phosphate + Starch ⇌ Glucose-1-phosphate + Amylose | cytosol | - | - | -
Protein-N(pai)-phosphohistidine:sugar N(pai)-phosphotransferase | Sucrose + Protein N-pros-phosphohistidine → 6-O-Phosphonosucrose + Protein histidine | cytosol | - | - | -
Protein-N(pai)-phosphohistidine:sugar N(pai)-phosphotransferase | Protein N-pros-phosphohistidine + Maltose ⇌ Protein histidine + maltose-6-phosphate | cytosol | - | - | -
Amylomaltase (maltopentaose) | H2O + maltose-6-phosphate ⇌ Phosphate + Maltose | cytosol | - | - | -
Sucrose 6-phosphate fructohydrolase | H2O + 6-O-Phosphonosucrose → D-glucose-6-phosphate + D-Fructose | cytosol | - | - | -
Sucrose:1,4-alpha-D-glucan 4-alpha-D-glucosyltransferase | Sucrose → D-Fructose + Amylose | cytosol | - | - | -
Sucrose:1,4-alpha-D-glucan 4-alpha-D-glucosyltransferase | Sucrose → D-Fructose + Dextran | cytosol | - | - | -
R06226 | 6-O-phosphonato-alpha-D-glucopyranose + UDP-glucose → UDP + Trehalose 6-phosphate | cytosol | - | - | -
Trehalose-6-phosphate phosphohydrolase | H2O + Trehalose 6-phosphate → Phosphate + TRHL | cytosol | - | - | -
alpha,alpha-Trehalose glucohydrolase | H2O + TRHL → 2 D-Glucose | cytosol | - | - | -
UDP-glucose:glycogen 4-alpha-D-glucosyltransferase | UDP-glucose → UDP + 1,3-beta-Glucan | cytosol | - | - | -
1,3-beta-D-Glucan glucanohydrolase | H2O + 1,3-beta-Glucan → D-Glucose | cytosol | - | - | -
1,3(1,3,1,4)-alpha-D-glucan 3-glucanohydrolase | H2O + 1,3-beta-Glucan ⇌ ALPHA-D-GLUCOSE | cytosol | - | - | -
beta-D-Glucose 1-phosphate 1,6-phosphomutase | beta-D-Glucose 1-phosphate ⇌ beta-D-Glucose 6-phosphate | cytosol | - | - | -
1,3(1,3,1,4)-alpha-D-glucan 3-glucanohydrolase | H2O + 1,3-beta-Glucan ⇌ ALPHA-D-GLUCOSE | extracellular space | - | - | -
UDPglucose:phenol beta-D-glucosyltransferase | UDP-glucose + ROH → UDP + beta-D-Glucoside | cytosol | - | - | -
D-Glucoside glucohydrolase | H2O + beta-D-Glucoside → D-Glucose + ROH | cytosol | - | - | -

Subsystem: Starch and sucrose metabolism